1196186.3 (emmamglass/PATHGENN): genome-scale metabolic model of Listeria monocytogenes serotype 1/2a str. 08-7669
File 1196186.3.sbml in the GitHub repository emmamglass/PATHGENN.

The model has 1135 reactions, 1201 metabolites and 1098 genes. Metabolites by compartment: cytosol 1163, extracellular 38.
The model file names no subsystems; reactions are grouped by the subsystem or pathway that their identifiers have in BiGG, VMH, KEGG or MetaCyc, so a group may be only a fragment of its pathway.

Subsystems (reactions, genes):
- Reactions with no subsystem: 94, 148
- Purine metabolism: 74, 89
- Pyrimidine metabolism: 64, 55
- Porphyrin and chlorophyll metabolism: 48, 52
- Exchange and demand reactions: 43, 0
- Fatty acid biosynthesis: 39, 18
- Transport: 34, 0
- Glycolysis / Gluconeogenesis: 31, 68
- Arginine and proline metabolism: 28, 39
- Cysteine and methionine metabolism: 27, 34
- Glycine, serine and threonine metabolism: 23, 33
- Ubiquinone and other terpenoid-quinone biosynthesis: 21, 22
- Metabolism of xenobiotics by cytochrome P450: 21, 4
- Alanine, aspartate and glutamate metabolism: 20, 29
- Pentose phosphate pathway: 19, 48
- Phenylalanine, tyrosine and tryptophan biosynthesis: 19, 29
- Nicotinate and nicotinamide metabolism: 17, 23
- Fructose and mannose metabolism: 17, 66
- Valine, leucine and isoleucine biosynthesis: 17, 11
- Glycerophospholipid metabolism: 16, 20
- Starch and sucrose metabolism: 16, 32
- Terpenoid backbone biosynthesis: 16, 20
- One carbon pool by folate: 15, 14
- Folate biosynthesis: 14, 11
- Valine, leucine and isoleucine degradation: 14, 11
- Pyruvate metabolism: 13, 26
- Amino sugar and nucleotide sugar metabolism: 13, 20
- Pantothenate and CoA biosynthesis: 13, 13
- Lysine biosynthesis: 12, 19
- Propanoate metabolism: 12, 26
- Vitamin B6 metabolism: 12, 10
- Histidine metabolism: 11, 13
- Phenylalanine metabolism: 11, 20
- Inositol phosphate metabolism: 11, 15
- Galactose metabolism: 10, 38
- Thiamine metabolism: 10, 12
- Chlorocyclohexane and chlorobenzene degradation: 9, 6
- Fatty acid elongation: 9, 3
- Selenocompound metabolism: 8, 25
- Glycerolipid metabolism: 8, 18
- Citrate cycle (TCA cycle): 8, 8
- Peptidoglycan biosynthesis: 8, 10
- Pentose and glucuronate interconversions: 8, 10
- Glutathione metabolism: 8, 7
- Methane metabolism: 7, 11
- Streptomycin biosynthesis: 7, 20
- Glyoxylate and dicarboxylate metabolism: 7, 16
- Benzoate degradation: 7, 11
- Limonene and pinene degradation: 6, 5
- Glucosinolate biosynthesis: 6, 1
- beta-Alanine metabolism: 5, 7
- Riboflavin metabolism: 5, 18
- Aminobenzoate degradation: 5, 10
- Drug metabolism - other enzymes: 5, 10
- Drug metabolism - cytochrome P450: 4, 3
- Taurine and hypotaurine metabolism: 4, 9
- Nitrogen metabolism: 4, 7
- D-Alanine metabolism: 4, 7
- Butanoate metabolism: 4, 6
- Xylene degradation: 4, 3
- Primary bile acid biosynthesis: 4, 2
- Monoterpenoid biosynthesis: 3, 1
- Nitrotoluene degradation: 3, 1
- D-Glutamine and D-glutamate metabolism: 3, 3
- Biotin metabolism: 3, 3
- Sulfur metabolism: 3, 6
- Steroid hormone biosynthesis: 3, 2
- Tryptophan metabolism: 3, 7
- Butirosin and neomycin biosynthesis: 3, 5
- Toluene degradation: 3, 2
- Fatty Acid Degradation: 3, 5
- Styrene degradation: 3, 6
- molybdenum cofactor biosynthesis: 2, 7
- Cyanoamino acid metabolism: 2, 5
- Phenylpropanoid biosynthesis: 2, 6
- Dioxin degradation: 2, 1
- D-Arginine and D-ornithine metabolism: 2, 1
- Lysine degradation: 2, 2
- Biosynthesis of ansamycins: 2, 7
- Caprolactam degradation: 2, 4
- Lipoic acid metabolism: 2, 3
- Carbon fixation in photosynthetic organisms: 2, 9
- Aminoacyl-tRNA biosynthesis: 2, 3
- Fluorobenzoate degradation: 2, 2
- Chloroalkane and chloroalkene degradation: 2, 4
- Naphthalene degradation: 2, 3
- Tyrosine metabolism: 2, 4
- Arachidonic acid metabolism: 2, 1
- Ether lipid metabolism: 2, 2
- Steroid biosynthesis: 2, 1
- Lipopolysaccharide biosynthesis: 2, 2
- C4 photosynthetic carbon assimilation cycle, NAD-ME type: 2, 0
- cyanate degradation: 1, 3
- glycerol degradation V: 1, 12
- DDT degradation: 1, 1
- superpathway of (Kdo)2-lipid A biosynthesis: 1, 1
- Ascorbate and aldarate metabolism: 1, 11
- Polyketide sugar unit biosynthesis: 1, 1
- N-Glycan biosynthesis: 1, 1
- pyruvate fermentation to acetate and lactate I: 1, 5
- superpathway of cytosolic glycolysis (plants), pyruvate dehydrogenase and TCA cycle: 1, 2
- Biosynthesis of unsaturated fatty acids: 1, 5
- citrate lyase activation: 1, 1
- trehalose degradation I (low osmolarity): 1, 2
- Penicillin and cephalosporin biosynthesis: 1, 1
- Isoflavonoid biosynthesis: 1, 1
- Retinol metabolism: 1, 2
- base-degraded thiamine salvage: 1, 1
- superpathway of seleno-compound metabolism: 1, 1
- Sphingolipid metabolism: 1, 1
- Steroid degradation: 1, 1
- beta-alanine biosynthesis II: 1, 2
- Glycosphingolipid biosynthesis - ganglio series: 1, 1
- Synthesis and degradation of ketone bodies: 1, 1
- Carbon fixation pathways in prokaryotes: 1, 1
- unsaturated, even numbered fatty acid beta-oxidation: 1, 1
- Biosynthesis of siderophore group nonribosomal peptides: 1, 1
- enterobacterial common antigen biosynthesis: 1, 2
- Phosphonate and phosphinate metabolism: 1, 1
- poly(ribitol phosphate) wall teichoic acid biosynthesis I (B. subtilis): 1, 0
- L-lysine biosynthesis I: 1, 0
- iron reduction and absorption: 1, 0
- superpathway of fatty acid biosynthesis initiation (E. coli): 1, 0
- rubber biosynthesis: 1, 0
- L-proline biosynthesis II (from arginine): 1, 0

Biomass reaction Biomass Reaction: 0.4 Protein biosynthesis + 0.15 RNA transcription + 0.05 DNA replication + 0.05 Lipid + 0.2 Cell Wall polymer + 0.2 Cofactor Pool + 20 H2O + 20 ATP => Biomass + 20 ADP + 20 Phosphate